1167 (emmaatlls/git_repository_emma): Pyruvate metabolism
Organism: an organism or community that the file does not name
12 reactions and 8 genes.
The model file names no subsystems; reactions are grouped by the subsystem or pathway that their identifiers have in BiGG, VMH, KEGG or MetaCyc, so a group may be only a fragment of its pathway.

reaction | equation | compartment | EC | gene rule | PMID
AADb | Acetate + ATP <-> Acetyl-adenylate + Diphosphate | cytosol | - | BDLOJB_04931 | -
AADa | Acetyl-adenylate + CoA <-> Acetyl-CoA + AMP | cytosol | - | BDLOJB_04931 | -
PTAr: Phosphotransacetylase | Acetyl-CoA + Phosphate <-> Acetyl phosphate + CoA | cytosol | 2.3.1.8 | BDLOJB_04348 | -
ACKr: Acetate kinase | Acetate + ATP <-> Acetyl phosphate + ADP | cytosol | 2.7.2.1, 2.7.2.15 | BDLOJB_04349 | -
ACS: Acetyl-CoA synthetase | Acetate + ATP + CoA -> Acetyl-CoA + AMP + Diphosphate | cytosol | 6.2.1.1 | BDLOJB_04931 | -
ALR3: Aldose reductase (acetol) | Acetol cytosol + H+ + NADPH -> (S)-Propane-1,2-diol + NADP+ | cytosol | - | - | -
DMALRED: (S)-Malate:(acceptor) oxidoreductase | FAD + L-Malate -> FADH2 + Oxaloacetate | cytosol | 1.1.5.4 | BDLOJB_04226 | -
LALDO: D-Lactaldehyde NAD+ oxidoreductase (glutathione-formylating) | Reduced glutathione + D-Lactaldehyde + NAD+ <-> H+ + (R)-S-Lactoylglutathione + NADH | cytosol | - | - | -
LDH_D: D-lactate dehydrogenase | D-Lactate + NAD+ <-> H+ + NADH + Pyruvate | cytosol | 1.1.1.28 | BDLOJB_03502 | -
PYRDC: Pyruvate decarboxylase | H+ + Pyruvate -> Acetaldehyde + CO2 | cytosol | 4.1.1.1 | BDLOJB_04767 | -
NAabcO: Sodium transport out via ABC system | ATP [cytosol] + H2O [cytosol] + Sodium [cytosol] -> ADP [cytosol] + H+ [cytosol] + Sodium [extracellular space] + Phosphate [cytosol] | several | 3.6.3.15, 3.6.3.7 | BDLOJB_01375 | -
PANO | H2O + Methylglyoxal + NAD+ -> 2 H+ + NADH + Pyruvate | cytosol | - | BDLOJB_00992 | -